Lreu_IRT (Lactobacillus_reuteri_MM41A_GEM), a genome-scale metabolic model of Limosilactobacillus reuteri: subsystems with one or two reactions
The model file names no subsystems; reactions are grouped by the subsystem or pathway that their identifiers have in BiGG, VMH, KEGG or MetaCyc, so a group may be only a fragment of its pathway.

Transport of unknown mechanism
1. 4 Aminobenzoate mitochondrial transport via diffusion
   4-Aminobenzoate [cytosol] <-> 4-Aminobenzoate [extracellular space]

Valine, leucine, and isoleucine metabolism
1. 2-aceto-2-hydroxybutanoate synthase, EC 2.2.1.6
   2-Oxobutanoate + H+ + Pyruvate -> (S)-2-Aceto-2-hydroxybutanoate + CO2  (cytosol)
   Genes: (b3670_missing and LRIRT_RS00665) or (b0077_missing and b0078_missing)
2. Acetolactate synthase, EC 2.2.1.6
   H+ + 2 Pyruvate -> (S)-2-Acetolactate + CO2  (cytosol)
   Genes: (LLMG_RS06470_missing or LLMG_RS06480_missing or LLMG_RS06485_missing or LRIRT_RS00665) or ((b0077_missing and b0078_missing) or (b3670_missing and LRIRT_RS00665))

Carbohydrate Metabolism
1. Acetolactate decarboxylase, EC 4.1.1.5
   (S)-2-Acetolactate + H+ -> R Acetoin + CO2  (cytosol)
   Genes: LLMG_RS07390_missing or LRIRT_RS00670
2. undecaprenol kinase
   ATP + Undecaprenol -> ADP + H+ + Undecaprenyl phosphate  (cytosol)
   Genes: LRIRT_RS03995

Nucleotides and nucleic acids
1. Deoxycytidine kinase, EC 2.7.1.145, 2.7.1.213, 2.7.1.74
   ATP + Deoxycytidine <-> ADP + DCMP + H+  (cytosol)
   Genes: LRIRT_RS06250
2. Deoxyinosine kinase
   ATP + Deoxyinosine -> ADP + DIMP  (cytosol)
   Genes: LRIRT_RS07745 or LRIRT_RS06625

Vitamins and Cofactor Biosynthesis
1. Adenosylcobinamide-phosphate synthase, EC 6.3.1.10
   adenosyl-cobyric acid + 1-Aminopropan-2-ol + ATP <-> Adenosyl cobinamide + ADP + H+ + Phosphate  (cytosol)
   Genes: LRIRT_RS08850
2. Phosphopantothenate-cysteine ligase, EC 6.3.2.5
   D-4'-Phosphopantothenate + CTP + L-Cysteine -> N-((R)-4-Phosphopantothenoyl)-L-cysteine + CDP + H+ + Phosphate  (cytosol)
   Genes: LRIRT_RS06040

Thiamine metabolism
1. 4 amino 5 hydroxymethyl 2 methylpyrimidine synthetase
   5-amino-1-(5-phospho-D-ribosyl)imidazole + H2O -> 4-Amino-5-hydroxymethyl-2-methylpyrimidine + Glycolaldehyde + 0.5 O2 + Phosphate  (cytosol)
   Genes: lp_3492_missing or lp_1072_missing or LRIRT_RS00470
2. Thiamine diphosphokinase, EC 2.7.6.2
   ATP + Thiamin -> AMP + H+ + Thiamine diphosphate  (cytosol)
   Genes: LRIRT_RS06000

IMP Biosynthesis
1. Phosphoribosylaminoimidazole carboxylase, EC 4.1.1.21
   5-amino-1-(5-phospho-D-ribosyl)imidazole + CO2 -> 5-amino-1-(5-phospho-D-ribosyl)imidazole-4-carboxylate + H+  (cytosol)
   Genes: (LRIRT_RS00680 and LRIRT_RS00675) or (LRIRT_RS07460 and LRIRT_RS00675)

1 2 Propanediol Catabolism
1. alcohol dehydrogenase (propanol), EC 1.1.1.1, 1.1.1.2, 1.1.1.202
   NAD+ + 1-Propanol <-> H+ + NADH + Propanal  (cytosol)
   Genes: LRIRT_RS00160 or LRIRT_RS08915

Peptidoglycan biosynthesis
1. N-acetylmuramoyl-L-alanine amidase, EC 3.5.1.28
   N-Acetyl-D-muramoyl-L-alanine + H2O -> N-Acetyl-D-muramoate + L-Alanine  (cytosol)
   Genes: LRIRT_RS07055 or LRIRT_RS07250

Coenzymes and prosthetic groups
1. S-adenosylmethione:2-demthylmenaquinone methyltransferase (menaquinone 7)
   2-Demethylmenaquinone 7 + S-Adenosyl-L-methionine + NADPH -> S-Adenosyl-L-homocysteine + Menaquinol 7 + NADP+  (cytosol)
   Genes: LRIRT_RS05845

ATP-driven transport
1. L-arginine transport via ABC system, EC 3.6.3.21
   L-Arginine [extracellular space] + ATP [cytosol] + H2O [cytosol] -> ADP [cytosol] + L-Arginine [cytosol] + H+ [cytosol] + Phosphate [cytosol]
   Genes: LRIRT_RS03945 or LRIRT_RS03940

Biomass and maintenance functions
1. ATP maintenance requirement, EC 3.6.1.15, 3.6.1.3, 3.6.1.5, 3.6.1.8, 3.6.3.1, 3.6.3.10, 3.6.3.11, 3.6.3.12, 3.6.3.14, 3.6.3.15, 3.6.3.16, 3.6.3.17, 3.6.3.18, 3.6.3.19, 3.6.3.2, 3.6.3.20, 3.6.3.21, 3.6.3.22, 3.6.3.23, 3.6.3.24, 3.6.3.25, 3.6.3.26, 3.6.3.27, 3.6.3.28, 3.6.3.29, 3.6.3.3, 3.6.3.30, 3.6.3.31, 3.6.3.32, 3.6.3.33, 3.6.3.34, 3.6.3.35, 3.6.3.36, 3.6.3.37, 3.6.3.38, 3.6.3.39, 3.6.3.4, 3.6.3.40, 3.6.3.41, 3.6.3.42, 3.6.3.43, 3.6.3.44, 3.6.3.46, 3.6.3.47, 3.6.3.48, 3.6.3.49, 3.6.3.5, 3.6.3.50, 3.6.3.51, 3.6.3.52, 3.6.3.53, 3.6.3.54, 3.6.3.6, 3.6.3.7, 3.6.3.8, 3.6.3.9, 3.6.4.1, 3.6.4.10, 3.6.4.11, 3.6.4.12, 3.6.4.13, 3.6.4.2, 3.6.4.3, 3.6.4.4, 3.6.4.5, 3.6.4.6, 3.6.4.7, 3.6.4.8, 3.6.4.9
   ATP + H2O -> ADP + H+ + Phosphate  (cytosol)
   Genes: b0650_missing or LRIRT_RS06010

Transport, Inner Membrane
1. Cellobiose transport via PEPPyr PTS
   Cellobiose [extracellular space] + Phosphoenolpyruvate [cytosol] -> 6-Phospho-beta-D-glucosyl-(1,4)-D-glucose [cytosol] + Pyruvate [cytosol]
   Genes: (((LRIRT_RS06875 and LLMG_RS02230_missing and LLMG_RS02225_missing and LLMG_RS02240_missing and LRIRT_RS02435) or (LRIRT_RS06875 and LRIRT_RS02435)) or ((LRIRT_RS06870 and b2715_missing and b2415_missing) or (b1737_missing and b1738_missing and b1736_missing and LRIRT_RS06870 and b2415_missing))) or ((((lp_3008_missing and lp_3009_missing and lp_3010_missing) or (lp_2780_missing and lp_2781_missing)) and LRIRT_RS06875 and LRIRT_RS02435) or (LRIRT_RS06875 and LRIRT_RS02435))

Benzoate degradation
1. 4 carboxymuconolactone decarboxylase, EC 4.1.1.44
   4-Carboxymuconolactone -> 5-Oxo-4,5-dihydrofuran-2-acetate + CO2 + H+  (cytosol)
   Genes: LLMG_RS11185_missing or LRIRT_RS09800

Folate biosynthesis
1. dihydroneopterin aldolase
   Dihydroneopterin [default] -> 2 Amino 4 hydroxy 6 hydroxymethyl 7 8 dihydropteridine [cytosol] + Glycolaldehyde [cytosol]
   Genes: LRIRT_RS06580

Amino acids and related molecules
1. Formylmethionine deformylase, EC 3.5.1.31
   N Formyl L methionine + H2O -> Formate + L-Methionine  (cytosol)
   Genes: LRIRT_RS06295 or LRIRT_RS03445
2. ribosylhomocysteinase, EC 4.4.1.21
   H2O + S-Ribosyl-L-homocysteine -> L-Homocysteine + D-Ribose  (cytosol)
   Genes: LRIRT_RS08180

Cholesterol metabolism
1. farnesyltranstransferase, EC 2.5.1.29
   Farnesyl diphosphate + Isopentenyl diphosphate -> Geranylgeranyl diphosphate + Diphosphate  (cytosol)
   Genes: LRIRT_RS06075 or LRIRT_RS05865
2. Hydroxymethylglutaryl CoA synthase, EC 2.3.3.10
   CoA + H+ + Hydroxymethylglutaryl CoA <-> Acetoacetyl-CoA + Acetyl-CoA + H2O  (cytosol)
   Genes: LRIRT_RS03680

Teichoic acid biosynthesis
1. glycerol-3-phosphate cytidylyltransferase, EC 2.7.7.39
   CTP + Glycerol 3-phosphate + H+ -> CDPglycerol + Diphosphate  (cytosol)
   Genes: LRIRT_RS03755
2. trans-hexaprenyltranstransferase, EC 2.5.1.-
   all-trans-Hexaprenyl diphosphate + Isopentenyl diphosphate -> All-trans-Heptaprenyl diphosphate + Diphosphate  (cytosol)
   Genes: LRIRT_RS05865

Galactose metabolism
1. Galactose 1 phosphate uridylyltransferase, EC 2.7.7.10, 2.7.7.64
   Alpha-D-Galactose 1-phosphate + H+ + UTP <-> Diphosphate + UDPgalactose  (cytosol)
   Genes: LRIRT_RS09120
2. Raffinose galactohydrolase, EC 3.2.1, 3.2.1.22
   H2O [cytosol] + Raffinose [default] -> D-Galactose [cytosol] + Sucrose [default]
   Genes: LRIRT_RS04830

Lipopolysaccharide Biosynthesis / Recycling
1. Galactosyltransferase I (LPS core synthesis)
   Glucosyl-inner core oligosaccharide lipid A + UDPglucose -> Galactosyl-glucosyl-inner core oligosaccharide lipid A + H+ + UDP  (cytosol)
   Genes: LRIRT_RS07080
2. Galactofuranosyltransferase (LPS O16 antigen biosynthesis)
   Glucosyl-O-acetyl-rhamanosyl-N-acetylglucosamyl-undecaprenyl diphosphate + UDP-D-galacto-1,4-furanose -> Galactofuranosyl-glucosyl-O-acetyl-rhamanosyl-N-acetylglucosamyl-undecaprenyl diphosphate + H+ + UDP  (cytosol)
   Genes: LRIRT_RS07075

Glutamate metabolism
1. Glutamine synthetase, EC 6.3.1.2
   ATP + L-Glutamate + Ammonium -> ADP + L-Glutamine + H+ + Phosphate  (cytosol)
   Genes: LRIRT_RS06185
2. Glutaminase, EC 1.4.1.13, 1.4.7.1, 3.5.1.2, 3.5.1.38, 4.3.3.6, 6.3.4.2, 6.3.5.2, 6.3.5.4, 6.3.5.5
   L-Glutamine + H2O -> L-Glutamate + Ammonium  (cytosol)
   Genes: (LRIRT_RS06445 or b1524_missing) or (LRIRT_RS06445 or Lreu_0246_missing)

Putative Transporters
1. 4-aminobutyrate/glutamate antiport
   4-Aminobutanoate [cytosol] + L-Glutamate [default] <-> 4-Aminobutanoate [extracellular space] + L-Glutamate [cytosol]
   Genes: LLMG_RS05965_missing

Glyoxylate Metabolism
1. glycerate kinase, EC 2.7.1.31
   ATP + (R)-Glycerate -> 3-Phospho-D-glycerate + ADP + H+  (cytosol)
   Genes: LRIRT_RS03405

Histidine metabolism
1. histidine decarboxylase, EC 4.1.1.22, 4.1.1.28
   H+ + L-Histidine -> CO2 + Histamine  (cytosol)
   Genes: LRIRT_RS09415
2. Phosphoribosylpyrophosphate synthetase, EC 2.7.6.1
   ATP + Alpha-D-Ribose 5-phosphate <-> AMP + H+ + 5-Phospho-alpha-D-ribose 1-diphosphate  (cytosol)
   Genes: (LRIRT_RS01135 or LLMG_RS10225_missing) or (LRIRT_RS01135 or LRIRT_RS03340)

Starch and sucrose metabolism
1. alpha-glucosidase, EC 3.2.1.20
   H2O + Maltose -> 2 D-Glucose  (cytosol)
   Genes: LRIRT_RS05520
2. Maltose phosphorylase, EC 2.4.1.8
   Maltose + Phosphate <-> Beta D Glucose 1 phosphate + D-Glucose  (cytosol)
   Genes: ((LRIRT_RS00280 or LLMG_RS02310_missing) or (LRIRT_RS00280 or lp_0028_missing or lp_1730_missing or lp_3530_missing)) or (LRIRT_RS00280 or LRIRT_RS09885)

Nicotinate and nicotinamide metabolism
1. NAPRTase (rev), EC 2.4.2.11
   H+ + Nicotinate + 5-Phospho-alpha-D-ribose 1-diphosphate -> Nicotinate D-ribonucleotide + Diphosphate  (cytosol)
   Genes: LRIRT_RS00800 or LRIRT_RS01490

Aromatic Compounds Degradation, Nicotinic acid pathway
1. Pyrazinamidase, EC 3.5.1.107
   H2O + Maleamate -> Maleate + Ammonium  (cytosol)
   Genes: LRIRT_RS00805

Fructose and mannose metabolism
1. D sorbitol dehydrogenase, EC 1.1.1.14, 1.1.1.15
   NAD+ [cytosol] + D-Sorbitol [default] -> D-Fructose [cytosol] + H+ [cytosol] + NADH [cytosol]
   Genes: LRIRT_RS09555

PEP-dependent transporter
1. D-sorbitol transport via PEP:Pyr PTS
   Phosphoenolpyruvate [cytosol] + D-Sorbitol [extracellular space] -> Pyruvate [cytosol] + D-Sorbitol 6-phosphate [cytosol]
   Genes: ((lp_3652_missing and lp_3653_missing and lp_3654_missing) or (lp_3618_missing and lp_3619_missing and lp_3620_missing)) and LRIRT_RS06875 and LRIRT_RS02435

Selenoamino acid metabolism
1. selenocysteine lyase
   Reduced dithiothreitol + L-Selenocysteine -> L-Alanine + Oxidized dithiothreitol + H+ + Selenide  (cytosol)
   Genes: LRIRT_RS02655 or LRIRT_RS03310 or LRIRT_RS04745

Transport, Outer Membrane Porin
1. Sucrose transport via permease
   Sucrose [extracellular space] <-> Sucrose [default]
   Genes: LRIRT_RS07980

Tryptophan metabolism
1. Tryptophan transaminase, EC 2.6.1.27
   2-Oxoglutarate + L-Tryptophan <-> L-Glutamate + Indolepyruvate  (cytosol)
   Genes: LRIRT_RS04030 or (LRIRT_RS00225 or lp_2684_missing)

Polyprenyl Metabolism
1. undecaprenyl-diphosphate synthase
   all-trans-Decaprenyl diphosphate + Isopentenyl diphosphate -> Diphosphate + Undecaprenyl diphosphate  (cytosol)
   Genes: LRIRT_RS03750